Purine Nucleotides De Novo Biosynthesis (SMP0419977)

Organism: Achromobacter xylosoxidans A8
Category: Metabolite Pathway / Metabolic
Propagated by homology from SMP0000927

Summary:
The biosynthesis of purine nucleotides is a complex process that begins with a phosphoribosyl pyrophosphate. This compound interacts with water and L-glutamine through a amidophosphoribosyl transferase resulting in a pyrophosphate, L-glutamic acid and a 5-phosphoribosylamine. The latter compound proceeds to interact with a glycine through an ATP driven phosphoribosylamine-glycine ligase resulting in the addition of glycine to the compound. This reaction releases an ADP, a phosphate, a hydrogen ion and a N1-(5-phospho-β-D-ribosyl)glycinamide. The latter compound interacts with formic acid, through an ATP driven phosphoribosylglycinamide formyltransferase 2 resulting in a phosphate, an ADP, a hydrogen ion and a 5-phosphoribosyl-N-formylglycinamide. The latter compound interacts with L-glutamine, and water through an ATP-driven phosphoribosylformylglycinamide synthetase resulting in a release of a phosphate, an ADP, a hydrogen ion, a L-glutamic acid and a 2-(formamido)-N1-(5-phospho-D-ribosyl)acetamidine. The latter compound interacts with an ATP driven phosphoribosylformylglycinamide cyclo-ligase resulting in a release of ADP, a phosphate, a hydrogen ion and a 5-aminoimidazole ribonucleotide. The latter compound interacts with a hydrogen carbonate through an ATP driven N5-carboxyaminoimidazole ribonucleotide synthetase resulting in a release of a phosphate, an ADP, a hydrogen ion and a N5-carboxyaminoimidazole ribonucleotide.The latter compound then interacts with a N5-carboxyaminoimidazole ribonucleotide mutase resulting in a 5-amino-1-(5-phospho-D-ribosyl)imidazole-4-carboxylate. This compound interacts with an L-aspartic acid through an ATP driven phosphoribosylaminoimidazole-succinocarboxamide synthase resulting in a phosphate, an ADP, a hydrogen ion and a SAICAR. SAICAR interacts with an adenylosuccinate lyase resulting in a fumaric acid and an AICAR. AICAR interacts with a formyltetrahydrofolate through a AICAR transformylase / IMP cyclohydrolase resulting in a release of a tetrahydropterol mono-l-glutamate and a FAICAR. The latter compound, FAICAR, interacts in a reversible reaction through a AICAR transformylase / IMP cyclohydrolase resulting in a release of water and Inosinic acid. Inosinic acid can be metabolized to produce dGTP and dATP three different methods each. dGTP: Inosinic acid, water and NAD are processed by IMP dehydrogenase resulting in a release of NADH, a hydrogen ion and Xanthylic acid. Xanthylic acid interacts with L-glutamine, and water through an ATP driven GMP synthetase resulting in pyrophosphate, AMP, L-glutamic acid, a hydrogen ion and Guanosine monophosphate. The latter compound is the phosphorylated by reacting with an ATP driven guanylate kinase resulting in a release of ADP and a Gaunosine diphosphate. Guanosine diphosphate can be metabolized in three different ways: 1.-Guanosine diphosphate is phosphorylated by an ATP-driven nucleoside diphosphate kinase resulting in an ADP and a Guanosine triphosphate. This compound interacts with a reduced flavodoxin protein through a ribonucleoside-triphosphate reductase resulting in a oxidized flavodoxin a water moleculer and a dGTP 2.-Guanosine diphosphate interacts with a reduced NrdH glutaredoxin-like proteins through a ribonucleoside-diphosphate reductase 2 resulting in the release of an oxidized NrdH glutaredoxin-like protein, a water molecule and a dGDP. The dGDP is then phosphorylated by interacting with an ATP-driven nucleoside diphosphate kinase resulting in an ADP and dGTP. 3.-Guanosine diphosphate interacts with a reduced thioredoxin ribonucleoside diphosphate reductase 1 resulting in a release of a water molecule, an oxidized thioredoxin and a dGDP. The dGDP is then phosphorylated by interacting with an ATP-driven nucleoside diphosphate kinase resulting in an ADP and dGTP. dATP: Inosinic acid interacts with L-aspartic acid through an GTP driven adenylosuccinate synthase results in the release of GDP, a hydrogen ion, a phosphate and N(6)-(1,2-dicarboxyethyl)AMP. The latter compound is then cleaved by a adenylosuccinate lyase resulting in a fumaric acid and an Adenosine monophosphate. This compound is then phosphorylated by an adenylate kinase resulting in the release of ATP and an adenosine diphosphate. Adenosine diphosphate can be metabolized in three different ways: 1.-Adenosine diphosphate is involved in a reversible reaction by interacting with a hydrogen ion and a phosphate through a ATP synthase / thiamin triphosphate synthase resulting in a hydrogen ion, a water molecule and an Adenosine triphosphate. The adenosine triphosphate interacts with a reduced flavodoxin through a ribonucleoside-triphosphate reductase resulting in an oxidized flavodoxin, a water molecule and a dATP 2.- Adenosine diphosphate interacts with an reduced thioredoxin through a ribonucleoside diphosphate reductase 1 resulting in a release of a water molecule, a oxidized thioredoxin and a dADP. The dADP is then phosphorylated by a nucleoside diphosphate kinase resulting in the release of ADP and a dATP 3.- Adenosine diphosphate interacts with an reduced NrdH glutaredoxin-like protein through a ribonucleoside diphosphate reductase 2 resulting in a release of a water molecule, a oxidized glutaredoxin-like protein and a dADP. The dADP is then phosphorylated by a nucleoside diphosphate kinase resulting in the release of ADP and a dATP